One subsystem of 1193532.0 (lanl/friendlyNets), a genome-scale metabolic model of uncultured Butyricicoccus sp.: 12 reactions and 3 genes.
The model file names no subsystems; reactions are grouped by the subsystem or pathway that their identifiers have in BiGG, VMH, KEGG or MetaCyc, so a group may be only a fragment of its pathway.

- Hexanoyl-CoA + Acetyl-CoA <=> 3-Oxooctanoyl-CoA + CoA in the cytosol. Hexanoyl-CoA:acetyl-CoA C-acyltransferase (EC 2.3.1.16), encoded by SCJ56550.1.
- (S)-Hydroxydecanoyl-CoA <=> (2E)-Decenoyl-CoA + H2O in the cytosol. (S)-Hydroxydecanoyl-CoA hydro-lyase (EC 4.2.1.17, 4.2.1.74), encoded by SCJ05553.1 or SCJ55935.1.
- (S)-3-Hydroxydodecanoyl-CoA <=> H2O + (2E)-Dodecenoyl-CoA in the cytosol. (S)-3-Hydroxydodecanoyl-CoA hydro-lyase (EC 4.2.1.17, 4.2.1.74), encoded by SCJ05553.1 or SCJ55935.1.
- (S)-3-Hydroxyhexadecanoyl-CoA <=> (2E)-Hexadecenoyl-CoA + H2O in the cytosol. (S)-3-Hydroxyhexadecanoyl-CoA hydro-lyase (EC 4.2.1.17, 4.2.1.74), encoded by SCJ05553.1 or SCJ55935.1.
- Acetyl-CoA + Octanoyl-CoA <=> 3-Oxodecanoyl-CoA + CoA in the cytosol. Octanoyl-CoA:acetyl-CoA C-acyltransferase (EC 2.3.1.16), encoded by SCJ56550.1 or SCJ56550.1.
- Myristoyl-CoA + Acetyl-CoA <=> 3-Oxopalmitoyl-CoA + CoA in the cytosol. myristoyl-CoA:acetylCoA C-myristoyltransferase (EC 2.3.1.155, 2.3.1.16), encoded by SCJ56550.1.
- (S)-Hydroxyoctanoyl-CoA <=> H2O + (2E)-Octenoyl-CoA in the cytosol. (S)-Hydroxyoctanoyl-CoA hydro-lyase (EC 4.2.1.17, 4.2.1.74), encoded by SCJ05553.1 or SCJ55935.1.
- Acetyl-CoA + Decanoyl-CoA <=> 3-Oxododecanoyl-CoA + CoA in the cytosol. Decanoyl-CoA:acetyl-CoA C-acyltransferase (EC 2.3.1.16), encoded by SCJ56550.1 or SCJ56550.1.
- Acetyl-CoA + Butyryl-CoA <=> 3-Oxohexanoyl-CoA + CoA in the cytosol. butanoyl-CoA:acetyl-CoA C-butanoyltransferase (EC 2.3.1.16, 2.3.1.9), encoded by SCJ56550.1 or SCJ56550.1.
- (S)-3-Hydroxytetradecanoyl-CoA <=> H2O + (2E)-Tetradecenoyl-CoA in the cytosol. (S)-3-Hydroxytetradecanoyl-CoA hydro-lyase (EC 4.2.1.17, 4.2.1.74), encoded by SCJ05553.1 or SCJ55935.1.
- (S)-Hydroxyhexanoyl-CoA <=> H2O + (2E)-Hexenoyl-CoA in the cytosol. (S)-Hydroxyhexanoyl-CoA hydro-lyase (EC 4.2.1.-, 4.2.1.17, 4.2.1.74), encoded by SCJ05553.1 or SCJ55935.1.
- Acetyl-CoA + Lauroyl-CoA <=> 3-Oxotetradecanoyl-CoA + CoA in the cytosol. Lauroyl-CoA:acetyl-CoA C-acyltransferase (EC 2.3.1.16), encoded by SCJ56550.1 or SCJ56550.1.

Genes: SCJ56550.1, SCJ05553.1, SCJ55935.1

Subsystem: Fatty acid elongation